De Novo Triacylglycerol Biosynthesis TG(18:1(11Z)/22:2(13Z,16Z)/22:1(13Z)) (SMP0154884)

Organism: Bos taurus
Category: Metabolite Pathway / Metabolic
Propagated by homology from SMP0021979

Reactions among these elements:
1. Dihydroxyacetone phosphate + NADH => Glycerol 3-phosphate + NAD; catalysed by Glycerol-3-phosphate dehydrogenase [NAD(+)], cytoplasmic (GPD1)
2. cis-Vaccenoyl-CoA + Glycerol 3-phosphate => Coenzyme A + LysoPA(18:1(11Z)/0:0); catalysed by Glycerol-3-phosphate acyltransferase (GNPAT), glycerol-3-phosphate acyltransferase
3. LysoPA(18:1(11Z)/0:0) + Docosadienoyl-CoA => Coenzyme A + PA(18:1(11Z)/22:2(13Z,16Z)); catalysed by 1-Acyl-sn-glycerol-3-phosphate acyltransferase (AGPAT1)
4. PA(18:1(11Z)/22:2(13Z,16Z)) + Water => DG(18:1(11Z)/22:2(13Z,16Z)/0:0) + Phosphate; catalysed by Phosphatidate phosphatase
5. DG(18:1(11Z)/22:2(13Z,16Z)/0:0) + Erucoyl-CoA => TG(18:1(11Z)/22:2(13Z,16Z)/22:1(13Z)) + Coenzyme A; catalysed by Diacylglycerol O-acyltransferase

Proteins:
Glycerol-3-phosphate dehydrogenase [NAD(+)], cytoplasmic (GPD1, Q5EA88)

Metabolites:
cis-Vaccenoyl-CoA; Coenzyme A; DG(18:1(11Z)/22:2(13Z,16Z)/0:0); Dihydroxyacetone phosphate; Docosadienoyl-CoA; Erucoyl-CoA; Glycerol 3-phosphate; Hydrogen Ion; LysoPA(18:1(11Z)/0:0); NAD; NADH; PA(18:1(11Z)/22:2(13Z,16Z)); Phosphate; TG(18:1(11Z)/22:2(13Z,16Z)/22:1(13Z)); Water

Summary:
A triglyceride (TG, triacylglycerol, TAG, or triacylglyceride) is an ester derived from glycerol and three fatty acids. Triglycerides are the main constituents of body fat in humans and other animals, as well as vegetable fat. They are also present in the blood to enable the bidirectional transference of adipose fat and blood glucose from the liver, and are a major component of human skin oils. (Wikipedia) De novo biosynthesis of triglycerides is also known as the phosphatidic acid pathway, and it is mainly associated with the liver and adipose tissue. All membrane-localized enzymes are coloured dark green in the image. First, dihydroxyacetone phosphate (or glycerone phosphate) from glycolysis is used by the cytosolic enzyme glycerol-3-phosphate dehydrogenase [NAD(+)] to synthesize sn-glycerol 3-phosphate. Second, the mitochondrial outer membrane enzyme glycerol-3-phosphate acyltransferase esterifies an acyl-group to the sn-1 position of sn-glycerol 3-phosphate to form 1-acyl-sn-glycerol 3-phosphate (lysophosphatidic acid or LPA). The next three steps are localized to the endoplasmic reticulum membrane. The enzyme 1-acyl-sn-glycerol-3-phosphate acyltransferase converts LPA into phosphatidic acid (1,2-diacyl-sn-glycerol 3-phosphate) by esterifying an acyl-group to the sn-2 position of the glycerol backbone. Next, magnesium-dependent phosphatidate phosphatase catalyzes the conversion of phosphatidic acid into diacylglycerol. Last, the enzyme diacylglycerol O-acyltransferase synthesizes triacylglycerol from diacylglycerol and a fatty acyl-CoA.

References:
PMID 16305752, PMID 16276094, PMID 11860120, PMID 19393038, PMID 11827942, PMID 12077321